One subsystem of filtered-Reactions.tbl (DriesClose/Validation-PaRMMoSaHN), a genome-scale metabolic model of an organism or community that the file does not name: 6 reactions and 2 genes.

reaction | equation | compartment | EC | gene rule | PMID
4-hydroxybenzaldehyde:NAD+ oxidoreductase | H2O + NAD + p-Hydroxybenzaldehyde <=> 2 H+ + NADH + 4-Hydroxybenzoate | cytosol | 1.2.1.28 | OCPOBL_13455 | -
Benzaldehyde:NAD+ oxidoreductase | H2O + NAD + Benzaldehyde <=> 2 H+ + NADH + Benzoate | cytosol | 1.2.1.29 | OCPOBL_13455 | -
p-Methylbenzaldehyde:NADP+ oxidoreductase | H2O + NADP + p-Tolualdehyde <=> 2 H+ + NADPH + Toluate | cytosol | 1.2.1.7 | OCPOBL_10960 or OCPOBL_13455 | -
rxn03934 | H2O + NADP + o-Tolualdehyde <=> 2 H+ + NADPH + o-Toluate | cytosol | 1.2.1.7 | OCPOBL_10960 or OCPOBL_13455 | -
rxn03935 | H2O + NADP + m-Tolualdehyde <=> 2 H+ + NADPH + m-toluate | cytosol | 1.2.1.7 | OCPOBL_10960 or OCPOBL_13455 | -
3-hydroxybenzaldehyde:NAD+ oxidoreductase | H2O + NAD + 3-Hydroxybenzaldehyde <=> 2 H+ + NADH + 3-Hydroxybenzoate | cytosol | 1.2.1.28 | OCPOBL_13455 | -

Genes: OCPOBL_13455, OCPOBL_10960

Subsystem: toluene degradation to benzoate